Lactobacillus reuteri strain M27U15 (Tjmoutinho/Lactobacillus): Glutathione metabolism
Organism: Limosilactobacillus reuteri
4 reactions and 5 genes.
The model file names no subsystems; reactions are grouped by the subsystem or pathway that their identifiers have in BiGG, VMH, KEGG or MetaCyc, so a group may be only a fragment of its pathway.

1. L-cysteinylglycine dipeptidase, EC 3.4.11.1, 3.4.11.2, 3.4.11.23
   H2O + Cys-Gly <=> Glycine + L-Cysteine  (cytosol)
   Genes: 1598_._308_._peg_._2048 or 1598_._308_._peg_._268

2. L-Glutamate:L-cysteine gamma-ligase (ADP-forming), EC 6.3.2.2
   ATP + L-Glutamate + L-Cysteine => ADP + Phosphate + H+ + gamma-Glutamylcysteine  (cytosol)
   Genes: 1598_._308_._peg_._1079 or 1598_._308_._peg_._211

3. Thiosulfate:thiol sulfurtransferase, EC 2.8.1.3
   2 GSH + H2S2O3 <=> H+ + Sulfite + Oxidized glutathione + H2S  (cytosol)
   Genes: 1598_._308_._peg_._162

4. glutathione:NADP+ oxidoreductase, EC 1.6.4.2, 1.8.1.7
   NADPH + H+ + Oxidized glutathione => NADP + 2 GSH  (cytosol)